# Folate biosynthesis - Nostoc sp. UHCC 0926
KEGG pathway nosq00790
Organism: Nostoc sp. UHCC 0926 (Prokaryotes > Bacteria > Cyanobacteriota > Nostoc)
Genes are placed on KEGG's reference pathway by orthology. The organism may not use every step.
Only part of this genome's gene assignments is listed here.
Class: Metabolism > Metabolism of cofactors and vitamins

[PreQ1 biosynthesis, GTP => 7-Aminomethyl-7-deazaguanine (module M00988, complete in this genome)]
Step 1: GTP => Formamidopyrimidine nucleoside triphosphate. GTP + H2O <=> Formamidopyrimidine nucleoside triphosphate (R00428, EC 3.5.4.16). Catalysed by GTP cyclohydrolase IA: folE (PQG02_27755).
Step 2: Formamidopyrimidine nucleoside triphosphate => 2,5-Diaminopyrimidine nucleoside triphosphate. Formamidopyrimidine nucleoside triphosphate + H2O <=> 2,5-Diaminopyrimidine nucleoside triphosphate + Formate (R05046, EC 3.5.4.16). Catalysed by GTP cyclohydrolase IA: folE.
Step 3: 2,5-Diaminopyrimidine nucleoside triphosphate <=> 2,5-Diamino-6-(5'-triphosphoryl-3',4'-trihydroxy-2'-oxopentyl)-amino-4-oxopyrimidine (R05048, EC 3.5.4.16). Catalysed by GTP cyclohydrolase IA: folE.
Step 4: 2,5-Diamino-6-(5'-triphosphoryl-3',4'-trihydroxy-2'-oxopentyl)-amino-4-oxopyrimidine => 7,8-Dihydroneopterin 3'-triphosphate. 7,8-Dihydroneopterin 3'-triphosphate + H2O <=> 2,5-Diamino-6-(5'-triphosphoryl-3',4'-trihydroxy-2'-oxopentyl)-amino-4-oxopyrimidine (R04639, EC 3.5.4.16). Catalysed by GTP cyclohydrolase IA: folE.
Step 5: 7,8-Dihydroneopterin 3'-triphosphate => 6-Carboxy-5,6,7,8-tetrahydropterin. Reaction R09959.
Step 6: 6-Carboxy-5,6,7,8-tetrahydropterin => 7-Carboxy-7-carbaguanine. 6-Carboxy-5,6,7,8-tetrahydropterin <=> 7-Carboxy-7-carbaguanine + Ammonia (R10002, EC 4.3.99.3). Catalysed by 7-carboxy-7-deazaguanine synthase: PQG02_10530.
Step 7: 7-Carboxy-7-carbaguanine => 7-Cyano-7-carbaguanine. 2 ATP + Ammonia + 7-Carboxy-7-carbaguanine <=> 2 AMP + 2 Diphosphate + 7-Cyano-7-carbaguanine (R09978, EC 6.3.4.20). Catalysed by 7-cyano-7-deazaguanine synthase: queC (PQG02_14640).
Step 8: 7-Cyano-7-carbaguanine => 7-Aminomethyl-7-carbaguanine. 7-Aminomethyl-7-carbaguanine + 2 NADP+ <=> 7-Cyano-7-carbaguanine + 2 NADPH + 2 H+ (R07605, EC 1.7.1.13). Catalysed by 7-cyano-7-deazaguanine reductase: queF (PQG02_13695).

[Tetrahydrofolate biosynthesis, GTP => THF (module M00126, partly present)]
Step 1: GTP => Formamidopyrimidine nucleoside triphosphate. Reaction R00428 (folE), as in step 1 of module M00988.
Step 2: Formamidopyrimidine nucleoside triphosphate => 2,5-Diaminopyrimidine nucleoside triphosphate. Reaction R05046 (folE), as in step 2 of module M00988.
Step 3: 2,5-Diaminopyrimidine nucleoside triphosphate => 2,5-Diamino-6-(5'-triphosphoryl-3',4'-trihydroxy-2'-oxopentyl)-amino-4-oxopyrimidine. Reaction R05048 (folE), as in step 3 of module M00988.
Step 4: 2,5-Diamino-6-(5'-triphosphoryl-3',4'-trihydroxy-2'-oxopentyl)-amino-4-oxopyrimidine => 7,8-Dihydroneopterin 3'-triphosphate. Reaction R04639 (folE), as in step 4 of module M00988.
Step 5: 7,8-Dihydroneopterin 3'-triphosphate => Dihydroneopterin phosphate. Reaction R04638.
Step 6: Dihydroneopterin phosphate => 7,8-Dihydroneopterin. Reaction R04621.
- Alternative to steps 5-6: 7,8-Dihydroneopterin 3'-triphosphate => 7,8-Dihydroneopterin. 7,8-Dihydroneopterin 3'-triphosphate + 3 H2O <=> 7,8-Dihydroneopterin + 3 Orthophosphate (R04620, EC 3.1.3.1). Catalysed by alkaline phosphatase D: PQG02_17925.
Step 7: 7,8-Dihydroneopterin => 6-(Hydroxymethyl)-7,8-dihydropterin. 7,8-Dihydroneopterin <=> Glycolaldehyde + 6-(Hydroxymethyl)-7,8-dihydropterin (R03504, EC 4.1.2.25). Catalysed by 7,8-dihydroneopterin aldolase/epimerase/oxygenase: folB (PQG02_22560).
Step 8: 6-(Hydroxymethyl)-7,8-dihydropterin => 6-Hydroxymethyl-7,8-dihydropterin diphosphate. ATP + 6-(Hydroxymethyl)-7,8-dihydropterin <=> AMP + 6-Hydroxymethyl-7,8-dihydropterin diphosphate (R03503, EC 2.7.6.3). Catalysed by 2-amino-4-hydroxy-6-hydroxymethyldihydropteridine diphosphokinase: folK (PQG02_19980).
Step 9: From the product of step 7: 6-(Hydroxymethyl)-7,8-dihydropterin => Dihydropteroate. 6-(Hydroxymethyl)-7,8-dihydropterin + 4-Aminobenzoate <=> Dihydropteroate + H2O (R03066, EC 2.5.1.15). Catalysed by dihydropteroate synthase: folP (PQG02_29830).
Step 10: From the product of step 8: 6-Hydroxymethyl-7,8-dihydropterin diphosphate => Dihydropteroate. 6-Hydroxymethyl-7,8-dihydropterin diphosphate + 4-Aminobenzoate <=> Diphosphate + Dihydropteroate (R03067, EC 2.5.1.15). Catalysed by dihydropteroate synthase: folP.
Step 11: Dihydropteroate => Dihydrofolate. Reaction R02237.
Step 12: Dihydrofolate <=> Tetrahydrofolate. Reaction R00936 or R00939.

[Further reactions]
- GTP => 2,5-Diamino-6-(5-phospho-D-ribosylamino)pyrimidin-4(3H)-one. GTP + 4 H2O <=> Formate + 2,5-Diamino-6-(5-phospho-D-ribosylamino)pyrimidin-4(3H)-one + 2 Orthophosphate (R00425, EC 3.5.4.25). Catalysed by 3,4-dihydroxy 2-butanone 4-phosphate synthase / GTP cyclohydrolase II: ribBA (PQG02_01975), ribA (PQG02_28240).
- GTP => (8S)-3',8-Cyclo-7,8-dihydroguanosine 5'-triphosphate. GTP + S-Adenosyl-L-methionine + Reduced acceptor <=> (8S)-3',8-Cyclo-7,8-dihydroguanosine 5'-triphosphate + 5'-Deoxyadenosine + L-Methionine + Acceptor (R09394, EC 4.1.99.22). Catalysed by GTP 3',8-cyclase: moaA (PQG02_27820).
- (8S)-3',8-Cyclo-7,8-dihydroguanosine 5'-triphosphate => Precursor Z. (8S)-3',8-Cyclo-7,8-dihydroguanosine 5'-triphosphate + H2O <=> Precursor Z + Diphosphate (R11372, EC 4.6.1.17). Catalysed by cyclic pyranopterin monophosphate synthase: moaC (PQG02_05710).
- 7,8-Dihydroneopterin => 7,8-Dihydroxanthopterin. 7,8-Dihydroneopterin + Oxygen <=> 7,8-Dihydroxanthopterin + Formate + Glycolaldehyde (R11037, EC 1.13.11.81). Catalysed by 7,8-dihydroneopterin aldolase/epimerase/oxygenase: folB.
- 7,8-Dihydroneopterin <=> 7,8-Dihydromonapterin (R11073, EC 5.1.99.8). Catalysed by 7,8-dihydroneopterin aldolase/epimerase/oxygenase: folB.
- Molybdoenzyme molybdenum cofactor => Cytidylyl molybdenum cofactor. Molybdoenzyme molybdenum cofactor + CTP <=> Cytidylyl molybdenum cofactor + Diphosphate (R11582, EC 2.7.7.76). Catalysed by molybdenum cofactor cytidylyltransferase: PQG02_36820.

[Modules complete in this genome]
- PreQ1 biosynthesis, GTP => 7-Aminomethyl-7-deazaguanine (M00988)
